Valine, leucine, and isoleucine metabolism in an organism or community that the file does not name
Subsystem of Methylacidiphylum fumariolicum Pic - GEMv1.0.2 (cristalzucsd/Methylacidiphilum_fumariolicum), a genome-scale metabolic model of an organism or community that the file does not name. It holds 12 reactions and 11 genes.
The model file names no subsystems; reactions are grouped by the subsystem or pathway that their identifiers have in BiGG, VMH, KEGG or MetaCyc, so a group may be only a fragment of its pathway.

1. 3-isopropylmalate dehydrogenase (IPMD), EC 1.1.1.85
   NAD+ + (2R,3S)-3-isopropylmalate -> CO2 + NADH + 4-methyl-2-oxopentanoate  (cytosol)
   Genes: leuB [KZZ20_RS07025]

2. Leucine transaminase (irreversible) (LEUTAi), EC 2.6.1.42, 2.6.1.6
   L-leucine + 2-oxoglutarate <-> L-glutamate + 4-methyl-2-oxopentanoate  (cytosol)
   Genes: ilvE [KZZ20_RS00795]

3. Isoleucine transaminase (ILETA), EC 2.6.1.42
   L-glutamate + (3S)-3-methyl-2-oxopentanoate <-> L-isoleucine + 2-oxoglutarate  (cytosol)
   Genes: ilvE [KZZ20_RS00795]

4. Valine transaminase (VALTA), EC 2.6.1.42
   L-valine + 2-oxoglutarate <-> L-glutamate + 3-methyl-2-oxobutanoate  (cytosol)
   Genes: ilvE [KZZ20_RS00795]

5. 2-isopropylmalate synthase (IPPS), EC 2.3.3.13
   acetyl-CoA + H2O + 3-methyl-2-oxobutanoate <-> CoA + H+ + (2S)-2-isopropylmalate  (cytosol)
   Genes: KZZ20_RS07605

6. 3-isopropylmalate dehydratase (IPPMIa), EC 4.2.1.33
   (2R,3S)-3-isopropylmalate <-> (2S)-2-isopropylmalate  (cytosol)
   Genes: KZZ20_RS09040 or KZZ20_RS07030

7. Acetolactate synthase (ACLS), EC 2.2.1.6
   H+ + 2 pyruvate -> CO2 + (S)-2-acetolactate  (cytosol)
   Genes: KZZ20_RS03310 or ilvB [KZZ20_RS05005] or ilvN [KZZ20_RS07615]

8. Ketol-acid reductoisomerase (2,3-dihydroxy-3-methylbutanoate) (KARA1), EC 1.1.1.86
   NADPH + H+ + (S)-2-acetolactate -> (2R)-2,3-dihydroxy-3-methylbutanoate + NADP+  (cytosol)
   Genes: ilvC [KZZ20_RS07610]

9. Dihydroxy-acid dehydratase (2,3-dihydroxy-3-methylbutanoate) (DHAD1), EC 4.2.1.9
   (2R)-2,3-dihydroxy-3-methylbutanoate -> H2O + 3-methyl-2-oxobutanoate  (cytosol)
   Genes: ilvD [KZZ20_RS00235]

10. Dihydroxy-acid dehydratase (2,3-dihydroxy-3-methylpentanoate) (DHAD2), EC 4.2.1.9
   (R)-2,3-dihydroxy-3-methylpentanoate <-> H2O + (3S)-3-methyl-2-oxopentanoate  (cytosol)
   Genes: ilvD [KZZ20_RS00235]

11. Isovaleryl CoA synthetase (IVCS), EC 6.2.1.1
   ATP + CoA + 3-methylbutanoate <-> AMP + 3-methylbutanoyl-CoA + diphosphate  (cytosol)
   Genes: acs [KZZ20_RS00640]

12. 2-aceto-2-hydroxybutanoate synthase (ACHBS), EC 2.2.1.6
   H+ + pyruvate + 2-oxobutanoate <-> CO2 + (S)-2-aceto-2-hydroxybutanoate  (cytosol)
   Genes: KZZ20_RS03310 or ilvB [KZZ20_RS05005] or ilvN [KZZ20_RS07615]

Genes: leuB, KZZ20_RS09040, KZZ20_RS07030, KZZ20_RS03310, ilvB, ilvN, ilvC, KZZ20_RS07605, ilvD, acs, ilvE